Pathway: Carbon fixation in photosynthetic organisms - Rhodopseudomonas palustris HaA2
KEGG pathway rpb00710
Organism: Rhodopseudomonas palustris HaA2 (Prokaryotes > Bacteria > Alphaproteobacteria > Rhodopseudomonas)
Genes are placed on KEGG's reference pathway by orthology. The organism may not use every step.
Class: Metabolism > Energy metabolism

[Reductive pentose phosphate cycle (Calvin cycle) (module M00165, complete in this genome)]
Step 1: CO2 + D-Ribulose 1,5-bisphosphate => 3-Phospho-D-glycerate. D-Ribulose 1,5-bisphosphate + CO2 + H2O <=> 2 3-Phospho-D-glycerate (R00024, EC 4.1.1.39). Catalysed by ribulose-bisphosphate carboxylase large chain: RPB_0300, RPB_0951, RPB_3964; ribulose-bisphosphate carboxylase small chain: RPB_3963.
Step 2: 3-Phospho-D-glycerate => 3-Phospho-D-glyceroyl phosphate. ATP + 3-Phospho-D-glycerate <=> ADP + 3-Phospho-D-glyceroyl phosphate (R01512, EC 2.7.2.3). Catalysed by phosphoglycerate kinase: RPB_4468.
Step 3: 3-Phospho-D-glyceroyl phosphate => D-Glyceraldehyde 3-phosphate. D-Glyceraldehyde 3-phosphate + Orthophosphate + NAD+ <=> 3-Phospho-D-glyceroyl phosphate + NADH + H+ (R01061, EC 1.2.1.12). Catalysed by glyceraldehyde 3-phosphate dehydrogenase (phosphorylating): RPB_4467.
Step 4: D-Glyceraldehyde 3-phosphate <=> Glycerone phosphate (R01015, EC 5.3.1.1). Catalysed by triosephosphate isomerase (TIM): RPB_2795.
Step 5: D-Glyceraldehyde 3-phosphate + Glycerone phosphate => D-Fructose 1,6-bisphosphate. D-Fructose 1,6-bisphosphate <=> Glycerone phosphate + D-Glyceraldehyde 3-phosphate (R01068, EC 4.1.2.13). Catalysed by fructose-bisphosphate aldolase, class I: RPB_4471; fructose-bisphosphate aldolase, class II: RPB_0950.
Step 6: D-Fructose 1,6-bisphosphate => D-Fructose 6-phosphate. D-Fructose 1,6-bisphosphate + H2O <=> D-Fructose 6-phosphate + Orthophosphate (R00762, EC 3.1.3.11). Catalysed by fructose-1,6-bisphosphatase I: RPB_0947; fructose-1,6-bisphosphatase II / sedoheptulose-1,7-bisphosphatase: RPB_2965.
Step 7: D-Fructose 6-phosphate + D-Glyceraldehyde 3-phosphate <=> D-Erythrose 4-phosphate + D-Xylulose 5-phosphate (R01067, EC 2.2.1.1). Catalysed by transketolase: RPB_0949, RPB_4466.
Step 8: D-Erythrose 4-phosphate + Glycerone phosphate => Sedoheptulose 1,7-bisphosphate. Sedoheptulose 1,7-bisphosphate <=> Glycerone phosphate + D-Erythrose 4-phosphate (R01829, EC 4.1.2.13). Catalysed by fructose-bisphosphate aldolase, class I: RPB_4471; fructose-bisphosphate aldolase, class II: RPB_0950.
Step 9: From the product of step 7: D-Erythrose 4-phosphate + D-Fructose 6-phosphate => Sedoheptulose 7-phosphate + D-Glyceraldehyde 3-phosphate. Sedoheptulose 7-phosphate + D-Glyceraldehyde 3-phosphate <=> D-Erythrose 4-phosphate + D-Fructose 6-phosphate (R08575, EC 2.2.1.2). Catalysed by transaldolase / glucose-6-phosphate isomerase: RPB_1892.
Step 10: From the product of step 8: Sedoheptulose 1,7-bisphosphate => Sedoheptulose 7-phosphate. Sedoheptulose 1,7-bisphosphate + H2O <=> Sedoheptulose 7-phosphate + Orthophosphate (R01845, EC 3.1.3.11, 3.1.3.37). Catalysed by fructose-1,6-bisphosphatase II / sedoheptulose-1,7-bisphosphatase: RPB_2965.
Step 11: Sedoheptulose 7-phosphate + D-Glyceraldehyde 3-phosphate <=> D-Ribose 5-phosphate + D-Xylulose 5-phosphate (R01641, EC 2.2.1.1). Catalysed by transketolase: RPB_0949, RPB_4466.
Step 12: D-Ribose 5-phosphate <=> D-Ribulose 5-phosphate (R01056, EC 5.3.1.6). Catalysed by ribose 5-phosphate isomerase A: RPB_3386.
Step 13: From the product of step 11: D-Xylulose 5-phosphate => D-Ribulose 5-phosphate. D-Ribulose 5-phosphate <=> D-Xylulose 5-phosphate (R01529, EC 5.1.3.1). Catalysed by ribulose-phosphate 3-epimerase: RPB_3689.
Step 14: D-Ribulose 5-phosphate => D-Ribulose 1,5-bisphosphate. ATP + D-Ribulose 5-phosphate <=> ADP + D-Ribulose 1,5-bisphosphate (R01523, EC 2.7.1.19). Catalysed by phosphoribulokinase: RPB_0948.

[CAM (Crassulacean acid metabolism), dark (module M00168, complete in this genome)]
Step 1: Phosphoenolpyruvate + CO2 => Oxaloacetate. Orthophosphate + Oxaloacetate <=> H2O + Phosphoenolpyruvate + CO2 (R00345, EC 4.1.1.31). Catalysed by phosphoenolpyruvate carboxylase: RPB_3592.
Step 2: Oxaloacetate => (S)-Malate. (S)-Malate + NAD+ <=> Oxaloacetate + NADH + H+ (R00342, EC 1.1.1.37). Catalysed by malate dehydrogenase: RPB_0281.

[CAM (Crassulacean acid metabolism), light (module M00169, complete in this genome)]
Step 1: (S)-Malate <=> Pyruvate + CO2. (S)-Malate + NADP+ <=> Pyruvate + CO2 + NADPH + H+ (R00216, EC 1.1.1.40). Catalysed by malate dehydrogenase (oxaloacetate-decarboxylating)(NADP+): RPB_2497.
Step 2: Pyruvate => Phosphoenolpyruvate. ATP + Pyruvate + Orthophosphate <=> AMP + Phosphoenolpyruvate + Diphosphate (R00206, EC 2.7.9.1). Catalysed by pyruvate, orthophosphate dikinase: RPB_1099.

[Further reactions]
  Oxaloacetate => Phosphoenolpyruvate. ATP + Oxaloacetate <=> ADP + Phosphoenolpyruvate + CO2 (R00341, EC 4.1.1.49). Catalysed by phosphoenolpyruvate carboxykinase (ATP): RPB_0461.

[Compounds on the reference map, across all species]
H2O; CO2; Pyruvate; Oxaloacetate; L-Alanine; L-Aspartate; Phosphoenolpyruvate; D-Fructose 6-phosphate; Glycerone phosphate; D-Ribose 5-phosphate; D-Glyceraldehyde 3-phosphate; (S)-Malate; 3-Phospho-D-glycerate; D-Ribulose 5-phosphate; D-Xylulose 5-phosphate; 3-Phospho-D-glyceroyl phosphate; D-Erythrose 4-phosphate; D-Fructose 1,6-bisphosphate; Sedoheptulose 1,7-bisphosphate; D-Ribulose 1,5-bisphosphate; Sedoheptulose 7-phosphate

[Modules complete in this genome]
  CAM (Crassulacean acid metabolism), dark (M00168)
  Reductive pentose phosphate cycle (Calvin cycle) (M00165)
  CAM (Crassulacean acid metabolism), light (M00169)

[Related pathways]
  Glycolysis / Gluconeogenesis; Phenylalanine, tyrosine and tryptophan biosynthesis; Glyoxylate and dicarboxylate metabolism; Other carbon fixation pathways
